Anaplerotic Reactions in an organism or community that the file does not name
Subsystem of GCF_022693475.1 (pascalaldo/bigg_models_data), a genome-scale metabolic model of an organism or community that the file does not name. It holds 3 reactions and 3 genes.
The model file names no subsystems; reactions are grouped by the subsystem or pathway that their identifiers have in BiGG, VMH, KEGG or MetaCyc, so a group may be only a fragment of its pathway.

1. Malic enzyme (NAD), EC 1.1.1.38, 1.1.1.39
   L-Malate + NAD+ → CO2 + NADH + Pyruvate  (cytosol)
   Genes: CLOINNGCF_022693475_06685
   Rhea 12653, 12654; KEGG R00214; MetaNetX MNXR101446

2. Malic enzyme (NADP), EC 1.1.1.40
   L-Malate + NADP+ → CO2 + NADPH + Pyruvate  (cytosol)
   Genes: CLOINNGCF_022693475_06685
   Rhea 18253, 18254; KEGG R00216; MetaNetX MNXR101443

3. Inorganic diphosphatase, EC 3.6.1.1
   H2O + Diphosphate → H+ + 2 Phosphate  (cytosol)
   Genes: CLOINNGCF_022693475_05910 or CLOINNGCF_022693475_06510
   Rhea 24576, 24577; KEGG R00004; MetaNetX MNXR100808

Genes: CLOINNGCF_022693475_06685, CLOINNGCF_022693475_05910, CLOINNGCF_022693475_06510